One subsystem of KBase model GCF_001005905.1, a genome-scale metabolic model of Salinicoccus halodurans: 3 reactions and 2 genes.
The model file names no subsystems; reactions are grouped by the subsystem or pathway that their identifiers have in BiGG, VMH, KEGG or MetaCyc, so a group may be only a fragment of its pathway.

1. alanine racemase, EC 5.1.1.1
   L-Alanine <-> D-Alanine  (cytosol)
   Genes: AAT16_RS11545

2. D-Alanine:2-oxoglutarate aminotransferase, EC 2.6.1.21
   2-Oxoglutarate + D-Alanine <-> Pyruvate + D-Glutamate  (cytosol)
   Genes: AAT16_RS08750

3. D-AlanineD-Alanine ligase (ADP-forming), EC 6.3.2.4
   ATP + 2 D-Alanine -> ADP + Phosphate + H+ + Ala-Ala  (cytosol)

Genes: AAT16_RS08750, AAT16_RS11545

Subsystem: D-Alanine metabolism